# Biosynthesis of nucleotide sugars - Klebsiella aerogenes KCTC 2190
KEGG pathway eae01250
Organism: Klebsiella aerogenes KCTC 2190 (Prokaryotes > Bacteria > Enterobacteria > Klebsiella)
The steps and any description are KEGG's general ones. This genome's genes are matched to them by orthology.
Class: Pathway map

## UDP-MurNAc biosynthesis, Fru-6P => UDP-MurNAc (module M00995, complete in this genome)
(1) D-Fructose 6-phosphate => D-Glucosamine 6-phosphate. L-Glutamine + D-Fructose 6-phosphate <=> L-Glutamate + D-Glucosamine 6-phosphate (R00768, EC 2.6.1.16). Catalysed by glutamine---fructose-6-phosphate transaminase (isomerizing): EAE_07150.
(2) D-Glucosamine 6-phosphate => alpha-D-Glucosamine 1-phosphate. alpha-D-Glucosamine 1-phosphate <=> D-Glucosamine 6-phosphate (R02060, EC 5.4.2.10). Catalysed by phosphoglucosamine mutase: glmM (EAE_04315).
(3) alpha-D-Glucosamine 1-phosphate => N-Acetyl-alpha-D-glucosamine 1-phosphate. Acetyl-CoA + alpha-D-Glucosamine 1-phosphate <=> CoA + N-Acetyl-alpha-D-glucosamine 1-phosphate (R05332, EC 2.3.1.157). Catalysed by bifunctional UDP-N-acetylglucosamine pyrophosphorylase / glucosamine-1-phosphate N-acetyltransferase: glmU (EAE_07155).
(4) N-Acetyl-alpha-D-glucosamine 1-phosphate => UDP-N-acetyl-alpha-D-glucosamine. UTP + N-Acetyl-alpha-D-glucosamine 1-phosphate <=> Diphosphate + UDP-N-acetyl-alpha-D-glucosamine (R00416, EC 2.7.7.23). Catalysed by bifunctional UDP-N-acetylglucosamine pyrophosphorylase / glucosamine-1-phosphate N-acetyltransferase: glmU.
(5) UDP-N-acetyl-alpha-D-glucosamine => UDP-N-acetyl-3-(1-carboxyvinyl)-D-glucosamine. Phosphoenolpyruvate + UDP-N-acetyl-alpha-D-glucosamine <=> UDP-N-acetyl-3-(1-carboxyvinyl)-D-glucosamine + Orthophosphate (R00660, EC 2.5.1.7). Catalysed by UDP-N-acetylglucosamine 1-carboxyvinyltransferase: EAE_04380.
(6) UDP-N-acetyl-3-(1-carboxyvinyl)-D-glucosamine => UDP-N-acetylmuramate. UDP-N-acetylmuramate + NAD+ <=> UDP-N-acetyl-3-(1-carboxyvinyl)-D-glucosamine + NADH + H+ (R03191, EC 1.3.1.98). Catalysed by UDP-N-acetylmuramate dehydrogenase: murB (EAE_08075). Alternatively: UDP-N-acetylmuramate + NADP+ <=> UDP-N-acetyl-3-(1-carboxyvinyl)-D-glucosamine + NADPH + H+ (R03192, EC 1.3.1.98). Catalysed by UDP-N-acetylmuramate dehydrogenase: murB.

## ADP-LDmanHep biosynthesis, sedoheptulose-7P => ADP-LDmanHep (module M00064, complete in this genome)
(1) Sedoheptulose 7-phosphate <=> D-glycero-beta-D-manno-Heptose 7-phosphate (R05645, EC 5.3.1.28). Catalysed by D-sedoheptulose 7-phosphate isomerase: gmhA (EAE_11875).
(2) D-glycero-beta-D-manno-Heptose 7-phosphate => D-glycero-beta-D-manno-Heptose 1,7-bisphosphate. ATP + D-glycero-beta-D-manno-Heptose 7-phosphate <=> ADP + D-glycero-beta-D-manno-Heptose 1,7-bisphosphate (R05646, EC 2.7.1.167). Catalysed by D-beta-D-heptose 7-phosphate kinase / D-beta-D-heptose 1-phosphate adenosyltransferase: EAE_03630.
(3) D-glycero-beta-D-manno-Heptose 1,7-bisphosphate => D-glycero-beta-D-manno-Heptose 1-phosphate. D-glycero-beta-D-manno-Heptose 1,7-bisphosphate + H2O <=> D-glycero-beta-D-manno-Heptose 1-phosphate + Orthophosphate (R05647, EC 3.1.3.82). Catalysed by D-glycero-D-manno-heptose 1,7-bisphosphate phosphatase: EAE_11800.
(4) D-glycero-beta-D-manno-Heptose 1-phosphate => ADP-D-glycero-beta-D-manno-heptose. ATP + D-glycero-beta-D-manno-Heptose 1-phosphate <=> Diphosphate + ADP-D-glycero-beta-D-manno-heptose (R05644, EC 2.7.7.70). Catalysed by D-beta-D-heptose 7-phosphate kinase / D-beta-D-heptose 1-phosphate adenosyltransferase: EAE_03630.
(5) ADP-D-glycero-beta-D-manno-heptose <=> ADP-L-glycero-beta-D-manno-heptose (R05176, EC 5.1.3.20). Catalysed by ADP-L-glycero-D-manno-heptose 6-epimerase: rfaD (EAE_06305).

## CMP-KDO biosynthesis, ribulose-5P => CMP-KDO (module M00063, complete in this genome)
(1) D-Ribulose 5-phosphate => D-Arabinose 5-phosphate. D-Arabinose 5-phosphate <=> D-Ribulose 5-phosphate (R01530, EC 5.3.1.13). Catalysed by arabinose-5-phosphate isomerase: EAE_04420.
(2) D-Arabinose 5-phosphate => 3-Deoxy-D-manno-octulosonate 8-phosphate. 3-Deoxy-D-manno-octulosonate 8-phosphate + Orthophosphate <=> Phosphoenolpyruvate + D-Arabinose 5-phosphate + H2O (R03254, EC 2.5.1.55). Catalysed by 2-dehydro-3-deoxyphosphooctonate aldolase (KDO 8-P synthase): EAE_16750.
(3) 3-Deoxy-D-manno-octulosonate 8-phosphate => 3-Deoxy-D-manno-octulosonate. 3-Deoxy-D-manno-octulosonate 8-phosphate + H2O <=> 3-Deoxy-D-manno-octulosonate + Orthophosphate (R03350, EC 3.1.3.45). Catalysed by 3-deoxy-D-manno-octulosonate 8-phosphate phosphatase (KDO 8-P phosphatase): EAE_04425.
(4) 3-Deoxy-D-manno-octulosonate => CMP-3-deoxy-D-manno-octulosonate. CTP + 3-Deoxy-D-manno-octulosonate <=> Diphosphate + CMP-3-deoxy-D-manno-octulosonate (R03351, EC 2.7.7.38). Catalysed by 3-deoxy-manno-octulosonate cytidylyltransferase (CMP-KDO synthetase): EAE_15190.

## Und-P-alpha-L-Ara4N biosynthesis, UDP-Glc => UDP-L-Ara4FN => Und-P-alpha-L-Ara4N (module M00761, complete in this genome)
(1) UDP-glucose => UDP-glucuronate. UDP-glucose + H2O + 2 NAD+ <=> UDP-glucuronate + 2 NADH + 2 H+ (R00286, EC 1.1.1.22). Catalysed by UDPglucose 6-dehydrogenase: EAE_23440.
(2) UDP-glucuronate => UDP-L-Ara4O. UDP-glucuronate + NAD+ <=> UDP-L-Ara4O + CO2 + NADH + H+ (R07658, EC 1.1.1.305). Catalysed by UDP-4-amino-4-deoxy-L-arabinose formyltransferase / UDP-glucuronic acid dehydrogenase (UDP-4-keto-hexauronic acid decarboxylating): EAE_05690.
(3) UDP-L-Ara4O => UDP-L-Ara4N. UDP-L-Ara4O + L-Glutamate <=> UDP-L-Ara4N + 2-Oxoglutarate (R07659, EC 2.6.1.87). Catalysed by UDP-4-amino-4-deoxy-L-arabinose-oxoglutarate aminotransferase: EAE_05700.
(4) UDP-L-Ara4N => UDP-L-Ara4FN. 10-Formyltetrahydrofolate + UDP-L-Ara4N <=> Tetrahydrofolate + UDP-L-Ara4FN (R07660, EC 2.1.2.13). Catalysed by UDP-4-amino-4-deoxy-L-arabinose formyltransferase / UDP-glucuronic acid dehydrogenase (UDP-4-keto-hexauronic acid decarboxylating): EAE_05690.
(5) UDP-L-Ara4FN => Undecaprenyl phosphate alpha-L-Ara4FN. UDP-L-Ara4FN + di-trans,poly-cis-Undecaprenyl phosphate <=> Undecaprenyl phosphate alpha-L-Ara4FN + UDP (R07661, EC 2.4.2.53). Catalysed by undecaprenyl-phosphate 4-deoxy-4-formamido-L-arabinose transferase: EAE_05695.
(6) Undecaprenyl phosphate alpha-L-Ara4FN => Undecaprenyl phosphate alpha-L-Ara4N. Undecaprenyl phosphate alpha-L-Ara4FN + H2O <=> Undecaprenyl phosphate alpha-L-Ara4N + Formate (R07662, EC 3.5.1.-). Catalysed by undecaprenyl phosphate-alpha-L-ara4FN deformylase: EAE_05685.

## dTDP-L-Rha biosynthesis, Glc-1P => dTDP-L-Rha (module M00793, complete in this genome)
(1) D-Glucose 1-phosphate => dTDP-glucose. dTTP + D-Glucose 1-phosphate <=> Diphosphate + dTDP-glucose (R02328, EC 2.7.7.24). Catalysed by glucose-1-phosphate thymidylyltransferase: EAE_23420, EAE_23455.
(2) dTDP-glucose => dTDP-4-oxo-6-deoxy-D-glucose. dTDP-glucose <=> dTDP-4-oxo-6-deoxy-D-glucose + H2O (R06513, EC 4.2.1.46). Catalysed by dTDP-glucose 4,6-dehydratase: EAE_23425, EAE_23460.
(3) dTDP-4-oxo-6-deoxy-D-glucose <=> dTDP-4-dehydro-beta-L-rhamnose (R06514, EC 5.1.3.13). Catalysed by dTDP-4-dehydrorhamnose 3,5-epimerase: EAE_23445.
(4) dTDP-4-dehydro-beta-L-rhamnose => dTDP-L-rhamnose. dTDP-L-rhamnose + NADP+ <=> dTDP-4-dehydro-beta-L-rhamnose + NADPH + H+ (R02777, EC 1.1.1.133). Catalysed by dTDP-4-dehydrorhamnose reductase: EAE_23450.

## dTDP-D-Fuc4NAc biosynthesis, Glc-1P => dTDP-D-Fuc4NAc (module M01025, complete in this genome)
(1) D-Glucose 1-phosphate => dTDP-glucose. Reaction R02328 (EAE_23420, EAE_23455), as in step 1 of module M00793.
(2) dTDP-glucose => dTDP-4-oxo-6-deoxy-D-glucose. Reaction R06513 (EAE_23425, EAE_23460), as in step 2 of module M00793.
(3) dTDP-4-oxo-6-deoxy-D-glucose => dTDP-4-amino-4,6-dideoxy-D-galactose. dTDP-4-amino-4,6-dideoxy-D-galactose + 2-Oxoglutarate <=> dTDP-4-oxo-6-deoxy-D-glucose + L-Glutamate (R04438, EC 2.6.1.59). Catalysed by dTDP-4-amino-4,6-dideoxygalactose transaminase: EAE_07820.
(4) dTDP-4-amino-4,6-dideoxy-D-galactose => dTDP-4-acetamido-4,6-dideoxy-alpha-D-galactose. Acetyl-CoA + dTDP-4-amino-4,6-dideoxy-D-galactose <=> CoA + dTDP-4-acetamido-4,6-dideoxy-alpha-D-galactose (R10142, EC 2.3.1.210). Catalysed by dTDP-4-amino-4,6-dideoxy-D-galactose acyltransferase: EAE_07815.

## UDP-Glc biosynthesis, Glc => UDP-Glc (module M00549, complete in this genome)
(1) alpha-D-Glucose => alpha-D-Glucose 6-phosphate. ATP + alpha-D-Glucose <=> ADP + alpha-D-Glucose 6-phosphate (R01786, EC 2.7.1.2). Catalysed by glucokinase: glk (EAE_00265), glk (EAE_16135).
(2) alpha-D-Glucose 6-phosphate => D-Glucose 1-phosphate. D-Glucose 1-phosphate <=> alpha-D-Glucose 6-phosphate (R00959, EC 5.4.2.2). Catalysed by phosphoglucomutase: EAE_14060.
(3) D-Glucose 1-phosphate => UDP-glucose. UTP + D-Glucose 1-phosphate <=> Diphosphate + UDP-glucose (R00289, EC 2.7.7.9). Catalysed by UTP--glucose-1-phosphate uridylyltransferase: EAE_16880, EAE_23550.

## UDP-Gal biosynthesis, Gal => UDP-Gal (module M00554, complete in this genome)
(1) alpha-D-Galactose => alpha-D-Galactose 1-phosphate. ATP + alpha-D-Galactose <=> ADP + alpha-D-Galactose 1-phosphate (R01092, EC 2.7.1.6). Catalysed by galactokinase: EAE_14290.
(2) alpha-D-Galactose 1-phosphate => UDP-alpha-D-galactose. UDP-glucose + alpha-D-Galactose 1-phosphate <=> D-Glucose 1-phosphate + UDP-alpha-D-galactose (R00955, EC 2.7.7.12). Catalysed by UDPglucose--hexose-1-phosphate uridylyltransferase: EAE_14295.

## UDP-ManNAcA biosynthesis, UDP-GlcNAc => UDP-ManNAcA (module M01014, complete in this genome)
(1) UDP-N-acetyl-alpha-D-glucosamine <=> UDP-N-acetyl-D-mannosamine (R00420, EC 5.1.3.14). Catalysed by UDP-N-acetylglucosamine 2-epimerase (non-hydrolysing): EAE_07805, EAE_23415.
(2) UDP-N-acetyl-D-mannosamine => UDP-N-acetyl-D-mannosaminouronate. UDP-N-acetyl-D-mannosamine + 2 NAD+ + H2O <=> UDP-N-acetyl-D-mannosaminouronate + 2 NADH + 2 H+ (R03317, EC 1.1.1.336). Catalysed by UDP-N-acetyl-D-mannosaminuronic acid dehydrogenase: wecC (EAE_07810).

## GDP-DDmanHep biosynthesis, sedoheptulose-7P => GDP-DDmanHep (module M01028, partly present)
(1) Sedoheptulose 7-phosphate <=> D-glycero-alpha-D-manno-Heptose 7-phosphate (R09769, EC 5.3.1.28). Catalysed by D-sedoheptulose 7-phosphate isomerase: gmhA.
(2) D-glycero-alpha-D-manno-Heptose 7-phosphate => D-glycero-alpha-D-manno-Heptose 1,7-bisphosphate. Reaction R09770. No gene is listed for this step.
(3) D-glycero-alpha-D-manno-Heptose 1,7-bisphosphate => D-glycero-alpha-D-manno-Heptose 1-phosphate. D-glycero-alpha-D-manno-Heptose 1,7-bisphosphate + H2O <=> D-glycero-alpha-D-manno-Heptose 1-phosphate + Orthophosphate (R09771, EC 3.1.3.83). Catalysed by D-glycero-D-manno-heptose 1,7-bisphosphate phosphatase: EAE_11800.
(4) D-glycero-alpha-D-manno-Heptose 1-phosphate => GDP-D-glycero-alpha-D-manno-heptose. Reaction R09772. No gene is listed for this step.

## Further reactions
D-Fructose 6-phosphate <=> D-Mannose 6-phosphate. D-Mannose 6-phosphate <=> D-Fructose 6-phosphate (R00772, EC 5.3.1.8). Catalysed by mannose-6-phosphate isomerase: EAE_18040.
1,6-Anhydro-N-acetyl-beta-muramate => N-Acetylmuramic acid 6-phosphate. ATP + 1,6-Anhydro-N-acetyl-beta-muramate + H2O <=> ADP + N-Acetylmuramic acid 6-phosphate (R12755, EC 2.7.1.170). Catalysed by anhydro-N-acetylmuramic acid kinase: anmK (EAE_17880).
N-Acetyl-D-glucosamine => N-Acetyl-D-glucosamine 6-phosphate. ATP + N-Acetyl-D-glucosamine <=> ADP + N-Acetyl-D-glucosamine 6-phosphate (R01201, EC 2.7.1.59). Catalysed by N-acetylglucosamine kinase: EAE_16505, EAE_20625.
UDP-glucuronate <=> UDP-D-galacturonate (R01385, EC 5.1.3.6). Catalysed by UDP-glucuronate 4-epimerase: EAE_23435.
UDP-glucose <=> UDP-alpha-D-galactose (R00291, EC 5.1.3.2). Catalysed by UDP-glucose 4-epimerase: EAE_14300.
D-Glucose 1-phosphate => ADP-glucose. ATP + D-Glucose 1-phosphate <=> Diphosphate + ADP-glucose (R00948, EC 2.7.7.27). Catalysed by glucose-1-phosphate adenylyltransferase: glgC (EAE_05385).
alpha-D-Glucose 6-phosphate <=> D-Fructose 6-phosphate (R13199, EC 5.3.1.9). Catalysed by glucose-6-phosphate isomerase: pgi (EAE_08345).
D-Fructose => D-Fructose 6-phosphate. ATP + D-Fructose <=> ADP + D-Fructose 6-phosphate (R00760, EC 2.7.1.4). Catalysed by fructokinase: EAE_12420, EAE_15500, EAE_18970.

## Modules complete in this genome
CMP-KDO biosynthesis, ribulose-5P => CMP-KDO (M00063)
ADP-LDmanHep biosynthesis, sedoheptulose-7P => ADP-LDmanHep (M00064)
UDP-Glc biosynthesis, Glc => UDP-Glc (M00549)
Und-P-alpha-L-Ara4N biosynthesis, UDP-Glc => UDP-L-Ara4FN => Und-P-alpha-L-Ara4N (M00761)
UDP-Gal biosynthesis, Gal => UDP-Gal (M00554)
dTDP-L-Rha biosynthesis, Glc-1P => dTDP-L-Rha (M00793)
UDP-GlcNAc biosynthesis, prokaryotes, Fru-6P => UDP-GlcNAc (M00909)
UDP-MurNAc biosynthesis, Fru-6P => UDP-MurNAc (M00995)
UDP-GlcA/GalA biosynthesis, UDP-Glc => UDP-GlcA => UDP-GalA (M00999)
UDP-ManNAcA biosynthesis, UDP-GlcNAc => UDP-ManNAcA (M01014)
dTDP-D-Fuc4NAc biosynthesis, Glc-1P => dTDP-D-Fuc4NAc (M01025)
